One subsystem of SRR9220014.asm1 (Gibbons-Lab/2021_microbiome_course_data), a genome-scale metabolic model of an organism or community that the file does not name: 7 reactions and 10 genes.
The model file names no subsystems; reactions are grouped by the subsystem or pathway that their identifiers have in BiGG, VMH, KEGG or MetaCyc, so a group may be only a fragment of its pathway.

reaction | equation | compartment | EC | gene rule | PMID
Acyl-CoA dehydrogenase (butanoyl-CoA) | Crotonoyl-CoA + H+ + NADH -> Butanoyl-CoA + NAD+ | cytosol | 1.3.1.44, 1.3.1.9, 1.3.99.2 | k141_2048_2 | -
Acyl-CoA dehydrogenase (hexanoyl-CoA) | H+ + Trans-Hex-2-enoyl-CoA + NADH <-> Hexanoyl-CoA (n-C6:0CoA) + NAD+ | cytosol | 1.3.1.44 | k141_1699_32 or k141_2048_2 | -
Acyl-CoA dehydrogenase (octanoyl-CoA) | NAD+ + Octanoyl-CoA (n-C8:0CoA) <-> H+ + NADH + Trans-Oct-2-enoyl-CoA | cytosol | 1.3.99.3 | k141_1699_32 or k141_2048_2 | -
Fatty acid  CoA ligase  tetradecanoate | ATP + CoA + Tetradecanoate (n-C14:0) -> AMP + Diphosphate + Tetradecanoyl-CoA (n-C14:0CoA) | cytosol | - | k141_1188_109 or k141_629_167 or k141_629_268 or k141_827_124 or k141_827_137 | -
Acyl-CoA dehydrogenase (tetradecanoyl-CoA) | NAD+ + Tetradecanoyl-CoA (n-C14:0CoA) <-> H+ + NADH + Trans-Tetradec-2-enoyl-CoA | cytosol | 1.3.99.3 | k141_1699_32 or k141_2048_2 | -
3 hydroxyacyl CoA dehydratase  3 hydroxybutanoyl CoA | (S)-3-Hydroxybutanoyl-CoA <-> (R)-3-Hydroxybutyryl-CoA | cytosol | - | k141_1188_90 or k141_1756_5 | -
R hydroxy acyl CoA thioesterase  C40 | (R)-3-Hydroxybutyryl-CoA + H2O -> (R)-3-Hydroxybutanoate + CoA + H+ | cytosol | - | k141_2357_42 | -

Genes: k141_2048_2, k141_1699_32, k141_1188_109, k141_629_167, k141_629_268, k141_827_124, k141_827_137, k141_1188_90, k141_1756_5, k141_2357_42

Subsystem: Fatty Acid Degradation